2702.181 (emmamglass/bacterialvaginosis_interactions): Galactose metabolism
Organism: Gardnerella vaginalis
4 reactions and 6 genes.
The model file names no subsystems; reactions are grouped by the subsystem or pathway that their identifiers have in BiGG, VMH, KEGG or MetaCyc, so a group may be only a fragment of its pathway.
The model names genes by KEGG entries, such as soi:I872_08150. These are probably homologs, not this organism's own genes.

reaction | equation | compartment | EC | gene rule | PMID
Lactose galactohydrolase | beta-Lactose + H2O ⇌ beta D-Galactose + ALPHA-D-GLUCOSE | cytosol | 3.2.1.108 | soi:I872_08150 | -
Sucrose Alpha-Glucohydrolase | Sucrose + H2O ⇌ D-Fructose + ALPHA-D-GLUCOSE | cytosol | 3.2.1.10, 3.2.1.20, 3.2.1.26 | riv:Riv7116_2068 or gva:HMPREF0424_1332 | -
4-epimerase | UDP-glucose ⇌ UDP-galactose | cytosol | 5.1.3.2 | gva:HMPREF0424_1119 | -
UDP-D-galactopyranose furanomutase | UDP-galactose ⇌ UDP-D-galacto-1,4-furanose | cytosol | 5.4.99.9 | lacy:A4V08_23345 or gva:HMPREF0424_1179 | -

Genes: soi:I872_08150, lacy:A4V08_23345, gva:HMPREF0424_1179, riv:Riv7116_2068, gva:HMPREF0424_1332, gva:HMPREF0424_1119